L-tryptophan biosynthesis in an organism or community that the file does not name
Subsystem of BC (cumbof/muODE), a genome-scale metabolic model of an organism or community that the file does not name. It holds 7 reactions and 7 genes.

1. chorismate pyruvate-lyase (amino-accepting; anthranilate-forming), EC 4.1.3.27
   NH3 + Chorismate -> Pyruvate + H+ + H2O + Anthranilate  (cytosol)
   Genes: CP022412_2_2833

2. N-(5-Phospho-D-ribosyl)anthranilate:pyrophosphate phosphoribosyl-transferase, EC 2.4.2.18
   PRPP + Anthranilate -> H+ + PPi + N-5-phosphoribosyl-anthranilate  (cytosol)
   Genes: CP022412_2_2835

3. N-(5-Phospho-beta-D-ribosyl)anthranilate ketol-isomerase, EC 5.3.1.24
   N-5-phosphoribosyl-anthranilate <-> 1-(2-carboxyphenylamino)-1-deoxyribulose 5-phosphate  (cytosol)
   Genes: CP022412_2_2837

4. 1-(2-Carboxyphenylamino)-1-deoxy-D-ribulose-5-phosphate carboxy-lyase(cyclizing), EC 4.1.1.48
   H+ + 1-(2-carboxyphenylamino)-1-deoxyribulose 5-phosphate -> CO2 + H2O + Indoleglycerol phosphate  (cytosol)
   Genes: CP022412_2_2836

5. (1S,2R)-1-C-(indol-3-yl)glycerol 3-phosphate D-glyceraldehyde-3-phosphate-lyase, EC 4.2.1.20
   Indoleglycerol phosphate <-> indol + Glyceraldehyde3-phosphate  (cytosol)
   Genes: (CP022412_2_1814 or CP022412_2_2832) and CP022412_2_2838

6. L-serine hydro-lyase (adding indole; L-tryptophan-forming), EC 4.2.1.20
   L-Serine + indol -> H2O + L-Tryptophan  (cytosol)
   Genes: (CP022412_2_1814 or CP022412_2_2832) and CP022412_2_2838

7. Chorismate pyruvate-lyase (amino-accepting), EC 4.1.3.27
   L-Glutamine + Chorismate -> Pyruvate + H+ + L-Glutamate + Anthranilate  (cytosol)
   Genes: CP022412_2_2833